Pathway: Sulfur cycle - Serratia quinivorans
KEGG pathway squ01320
Organism: Serratia quinivorans (Prokaryotes > Bacteria > Enterobacteria > Serratia)
Derived from the reference map by orthology, which does not show that the pathway is active here.
Only part of this genome's gene assignments is listed here.
Class: Pathway map

## Assimilatory sulfate reduction, sulfate => H2S (module M00176, complete in this genome)
1. Sulfate => Adenylyl sulfate. ATP + Sulfate <=> Diphosphate + Adenylyl sulfate (R00529, EC 2.7.7.4). Catalysed by sulfate adenylyltransferase subunit 1: cysN (E4343_12465); sulfate adenylyltransferase subunit 2: cysD (E4343_12470).
2. Adenylyl sulfate => 3'-Phosphoadenylyl sulfate. ATP + Adenylyl sulfate <=> ADP + 3'-Phosphoadenylyl sulfate (R00509, EC 2.7.1.25). Catalysed by adenylylsulfate kinase: cysC (E4343_12460).
3. 3'-Phosphoadenylyl sulfate => Sulfite. Thioredoxin + 3'-Phosphoadenylyl sulfate <=> Thioredoxin disulfide + Sulfite + Adenosine 3',5'-bisphosphate (R02021, EC 1.8.4.8). Catalysed by phosphoadenosine phosphosulfate reductase: E4343_12500.
4. Sulfite => Hydrogen sulfide. Hydrogen sulfide + 3 NADP+ + 3 H2O <=> Sulfite + 3 NADPH + 3 H+ (R00858, EC 1.8.1.2). Catalysed by sulfite reductase (NADPH) flavoprotein alpha-component: cysJ (E4343_12510); sulfite reductase (NADPH) hemoprotein beta-component: cysI (E4343_12505).

## Further reactions
  Thiosulfate => Tetrathionate. 2 Thiosulfate + 2 Ferricytochrome c <=> Tetrathionate + 2 Ferrocytochrome c (R00029, EC 1.8.2.2). Catalysed by thiosulfate dehydrogenase: E4343_22535.
  Hydrogen sulfide => L-Cysteine. O-Acetyl-L-serine + Hydrogen sulfide <=> L-Cysteine + Acetate (R00897, EC 2.5.1.47). Catalysed by cysteine synthase: E4343_10925, cysK (E4343_23465).
  Links Tetrathionate and Thiosulfate. Tetrathionate + 2 e- <=> 2 Thiosulfate (R10150). Catalysed by tetrathionate reductase subunit A: ttrA (E4343_11115); tetrathionate reductase subunit B: ttrB (E4343_11125); tetrathionate reductase subunit C: ttrC (E4343_11120).

## Modules complete in this genome
  Cysteine biosynthesis, serine => cysteine (M00021)
  Assimilatory sulfate reduction, sulfate => H2S (M00176)
